Pyrimidine catabolism in Enterococcus faecalis B594
Subsystem of AGORA2 Enterococcus faecalis B594, a genome-scale metabolic model of Enterococcus faecalis B594, version 2.01. It holds 16 reactions and 12 genes.

reaction | equation | compartment | EC | gene rule | PMID
Cytosine Deaminase | cytosine + H2O + H+ => Ammonium + uracil | cytosol | 3.5.4.1 | SAW_RS05835 or SAW_RS09180 or SAW_RS05780 or SAW_RS09175 | -
Pyrimidine-Nucleoside Phosphorylase (Uracil) | phosphate + Uridine <=> alpha-D-Ribose 1-phosphate + uracil | cytosol | 2.4.2.2, 2.4.2.3 | SAW_RS04760 | -
pyrimidine nucleoside phosphorylase cytosine | cytosine + alpha-D-Ribose 1-phosphate <=> Cytidine + phosphate | cytosol | 2.4.2.2 | SAW_RS04760 | -
Cytidine Deaminase | Cytidine + H2O + H+ => Ammonium + Uridine | cytosol | 3.5.4.5 | SAW_RS04770 | -
DCMP Deaminase | dCMP + H2O + H+ <=> dUMP + Ammonium | cytosol | 3.5.4.12 | SAW_RS15555 | -
5-Nucleotidase (dUMP) | dUMP + H2O => Deoxyuridine + phosphate | cytosol | 3.1.3.5, 3.1.3.89 | SAW_RS04435 | -
NAD dependent dihydoorotic acid dehydrogenase | (S)-dihydroorotate + NAD+ => H+ + NADH + Orotate | cytosol | - | 1157365.3.1654_11.peg or 1157365.3.1655_10.peg | -
Dihydropyrimidinase (5, 6-Dihydrouracil) | 5,6-dihydrouracil + H2O => N-carbamoyl-beta-alaninate + H+ | cytosol | 3.5.2.2 | SAW_RS16015 | -
Dihydropyrimidinase (Dihydrothymine) | 5,6-dihydrothymine + H2O => 3-Ureidoisobutyrate + H+ | cytosol | 3.5.2.2 | SAW_RS16015 | -
DUTP Diphosphatase | dUTP + H2O => dUMP + H+ + Diphosphate | cytosol | 3.6.1.-, 3.6.1.23, 3.6.1.9 | SAW_RS04330 | -
5-Methylcytosine aminohydrolase | 5-Methylcytosine + H2O + H+ => Ammonium + Thymine | cytosol | 3.5.4.1 | SAW_RS05835 or SAW_RS09180 or SAW_RS05780 or SAW_RS09175 | -
5-Nucleotidase (UMP) | H2O + UMP => phosphate + Uridine | cytosol | 3.1.3.5 | SAW_RS04435 | -
5-Nucleotidase (dCMP) | dCMP + H2O => Deoxycytidine + phosphate | cytosol | 3.1.3.5, 3.1.3.89 | SAW_RS04435 | -
Deoxycytidine Deaminase | Deoxycytidine + H2O + H+ => Deoxyuridine + Ammonium | cytosol | 3.5.4.5 | SAW_RS04770 | -
5-Nucleotidase (CMP) | CMP + H2O => Cytidine + phosphate | cytosol | 3.1.3.5, 3.1.3.91 | SAW_RS04435 | -
5-Nucleotidase (dTMP) | dTMP + H2O => phosphate + Thymidine | cytosol | 3.1.3.35, 3.1.3.5, 3.1.3.89 | SAW_RS04435 | -

Genes: SAW_RS05835, SAW_RS09180, SAW_RS05780, SAW_RS09175, SAW_RS04770, SAW_RS15555, 1157365.3.1654_11.peg, 1157365.3.1655_10.peg, SAW_RS16015, SAW_RS04330, SAW_RS04435, SAW_RS04760